One subsystem of Path2Models BMID000000140686, a genome-scale metabolic model of Arcobacter sp. L: 16 reactions and 14 genes.
The model assigns no subsystems; reactions are grouped by the KEGG pathway of their KEGG reaction, so a group may be only a fragment of its pathway. Arrows are two-way because the pipeline did not curate directions.

- ATP + L-aspartate(1-) <=> 4-phosphonato-L-aspartic acid(2-) + ADP in the intracellular. ATP:L-aspartate 4-phosphotransferase (EC 2.7.2.4), encoded by ABLL_1533. KEGG R00480.
- H(+) + 4-phosphonato-L-aspartic acid(2-) + NADPH <=> L-aspartate 4-semialdehyde + NADP(+) + phosphate in the intracellular. L-Aspartate-4-semialdehyde:NADP+ oxidoreductase (phosphorylating) (EC 1.2.1.11), encoded by ABLL_2281. KEGG R02291.
- H(+) + NADH(2-) + L-aspartate 4-semialdehyde <=> L-homoserine zwitterion + NAD(+) in the intracellular. L-Homoserine:NAD+ oxidoreductase (EC 1.1.1.3), encoded by ABLL_0163. KEGG R01773.
- H(+) + L-aspartate 4-semialdehyde + NADPH <=> L-homoserine zwitterion + NADP(+) in the intracellular. L-homoserine:NADP+ oxidoreductase (EC 1.1.1.3), encoded by ABLL_0163. KEGG R01775.
- H(+) + NADPH + (S)-2,3-dihydrodipicolinate <=> (S)-2,3,4,5-tetrahydrodipicolinate(2-) + NADP(+) in the intracellular. 2,3,4,5-Tetrahydrodipicolinate:NADP+ oxidoreductase (EC 1.3.1.26), encoded by ABLL_2585. KEGG R04199.
- H(+) + NADH(2-) + (S)-2,3-dihydrodipicolinate <=> (S)-2,3,4,5-tetrahydrodipicolinate(2-) + NAD(+) in the intracellular. 2,3,4,5-Tetrahydrodipicolinate:NAD+ oxidoreductase (EC 1.3.1.26), encoded by ABLL_2585. KEGG R04198.
- H2O + (S)-2,3,4,5-tetrahydrodipicolinate(2-) + succinyl-CoA(5-) <=> CoA + L-2-succinylamino-6-oxoheptanedioate(3-) in the intracellular. Succinyl-CoA:2,3,4,5-tetrahydropyridine-2,6-dicarboxylate N-succinyltransferase (EC 2.3.1.117), encoded by ABLL_1798. KEGG R04365.
- pyruvate + L-aspartate 4-semialdehyde <=> H(+) + H2O + (4S)-4-hydroxy-2,3,4,5-tetrahydro-(2S)-dipicolinate in the intracellular. L-aspartate-4-semialdehyde hydro-lyase [adding pyruvate and cyclizing; (2S,4S)-4-hydroxy-2,3,4,5-tetrahydrodipicolinate-forming] (EC 4.3.3.-, 4.3.3.7), encoded by ABLL_1105. KEGG R10147.
- H(+) + UDP-N-acetylmuramoyl-L-alanyl-D-glutamyl-6-carboxy-L-lysyl-D-alanyl-D-alanine + ADP + phosphate <=> UDP-N-acetylmuramoyl-L-alanyl-D-gamma-glutamyl-meso-2,6-diaminoheptanedioate(4-) + ATP + D-alanyl-D-alanine in the intracellular. UDP-N-acetylmuramoyl-L-alanyl-D-glutamyl-meso-2,6-diaminoheptanedioate:D-alanyl-D-alanine ligase(ADP-forming) (EC 6.3.2.10, 6.3.2.15), encoded by ABLL_0967. KEGG R04617.
- H(+) + UDP-N-acetylmuramoyl-L-alanyl-D-gamma-glutamyl-meso-2,6-diaminoheptanedioate(4-) + ADP + phosphate <=> ATP + meso-2,6-diaminopimelic acid dizwitterion + UDP-N-acetylmuramoyl-L-alanyl-D-glutamate(4-) in the intracellular. UDP-N-acetylmuramoyl-L-alanyl-D-glutamate:(L)-meso-2,6-diaminoheptanedioate gamma-ligase (ADP-forming) (EC 6.3.2.13), encoded by ABLL_0652. KEGG R02788.
- (2S,6S)-2,6-diaminopimelic acid dizwitterion <=> meso-2,6-diaminopimelic acid dizwitterion in the intracellular. LL-2,6-Diaminoheptanedioate 2-epimerase (EC 5.1.1.7), encoded by ABLL_0188. KEGG R02735.
- H(+) + meso-2,6-diaminopimelic acid dizwitterion <=> CO(2) + L-lysinium(1+) in the intracellular. meso-2,6-diaminoheptanedioate carboxy-lyase (L-lysine-forming) (EC 4.1.1.20), encoded by ABLL_2605. KEGG R00451.
- succinate(2-) + (2S,6S)-2,6-diaminopimelic acid dizwitterion <=> N-(3-carboxylatopropionyl)-LL-2,6-diaminopimelate(2-) + H2O in the intracellular. N-Succinyl-LL-2,6-diaminoheptanedioate amidohydrolase (EC 3.5.1.18), encoded by ABLL_1703. KEGG R02734.
- 2-oxoglutarate + L-2-aminoadipate <=> 2-oxoadipate(2-) + L-glutamate in the intracellular. L-2-aminoadipate:2-oxoglutarate aminotransferase (EC 2.6.1.39), encoded by ABLL_2512. KEGG R01939.
- H2O + 2-oxoglutarate + acetyl-CoA(4-) <=> H(+) + (2R)-homocitrate + CoA in the intracellular. acetyl-CoA:2-oxoglutarate C-acetyltransferase (thioester-hydrolysing, carboxymethyl forming) (EC 2.3.3.14, 4.1.3.21), encoded by ABLL_0069. KEGG R00271.
- H2O + but-1-ene-1,2,4-tricarboxylate <=> (2R)-homocitrate in the intracellular. 2-Hydroxybutane-1,2,4-tricarboxylate hydro-lyase (EC 4.2.1.114, 4.2.1.36, 4.2.1.79), encoded by ABLL_0421. KEGG R03444.

Genes: ABLL_1533, ABLL_2281, ABLL_0163, ABLL_0967, ABLL_1105, ABLL_2585, ABLL_1798, ABLL_1703, ABLL_0188, ABLL_2605, ABLL_2512, ABLL_0069, ABLL_0652, ABLL_0421

Subsystem: Lysine biosynthesis